AGORA2 Salmonella enterica subsp arizonae serovar 62 z4 z23: Ascorbate and aldarate metabolism
Organism: Salmonella enterica subsp arizonae serovar 62 z4 z23
6 reactions and 4 genes.

1. L-ascorbate 6-phosphate lactonase (ASCBPL), EC 3.1.1.-
   L-ascorbate-6-phosphate + H2O -> 3-keto-L-gulonate-6-phosphate + H+  (cytosol)
   Genes: SARI_RS15175
   MetaNetX MNXR68413

2. galactarate dehydratase (GALCTD), EC 4.2.1.42
   D-Galactarate -> 5-Dehydro-4-deoxy-D-glucarate + H2O  (cytosol)
   Genes: SARI_RS20460
   MetaNetX MNXR2498

3. 5-dehydro-4-deoxyglucarate aldolase (GLCRAL), EC 4.1.2.20
   5-Dehydro-4-deoxy-D-glucarate -> 2-Hydroxy-3-oxopropanoate + Pyruvate  (cytosol)
   Genes: SARI_RS20465
   MetaNetX MNXR2674

4. 2-dehydro-3-deoxyglucarate aldolase (EC 4.1.2.20) (2DH3DGLCA)
   2-Hydroxy-3-oxopropanoate + Pyruvate <-> 2-Dehydro-3-deoxy-D-glucarate  (cytosol)
   Genes: SARI_RS20465
   MetaNetX MNXR6097

5. glucarate dehydratase (GLCRD), EC 4.2.1.40
   D-glucarate(2-) -> 5-Dehydro-4-deoxy-D-glucarate + H2O  (cytosol)
   Genes: SARI_RS00015
   MetaNetX MNXR2675

6. D-glucarate hydro-lyase (GLCRHL), EC 4.2.1.40
   D-glucarate(2-) -> 2-Dehydro-3-deoxy-D-glucarate + H2O  (cytosol)
   Genes: SARI_RS00015
   MetaNetX MNXR17798

Genes: SARI_RS20465, SARI_RS15175, SARI_RS20460, SARI_RS00015